One subsystem of AGORA2 Streptococcus agalactiae BSU447, a genome-scale metabolic model of Streptococcus agalactiae BSU447, version 2.01: 7 reactions and 14 genes.

1. (2E,6E)-farnesyl-diphosphate diphosphate-lyase(alpha-farnesene-forming)
   Farnesyl diphosphate <-> alpha-Farnesene + Diphosphate  (cytosol)
   Genes: WP_001269904.1 or SAG0096_RS115495

2. Hydroxymethylglutaryl CoA reductase (ir), EC 1.1.1.88
   2 proton + Hydroxymethylglutaryl-CoA + 2 Nicotinamide adenine dinucleotide - reduced -> Coenzyme A + (R)-mevalonate + 2 Nicotinamide adenine dinucleotide  (cytosol)
   Genes: SAG0096_RS115805
   MetaNetX MNXR14942

3. Mevalonate Kinase (ATP) Cytosol
   ATP + (R)-mevalonate -> (R)-5-phosphonatomevalonate(3-) + ADP + proton  (cytosol)
   Genes: (WP_000659719.1 or SAG0096_RS115760) or (SAG0096_RS118370 or WP_000164273.1)
   MetaNetX MNXR3507

4. Phosphomevalonate Kinase, Cytosol
   (R)-5-phosphonatomevalonate(3-) + ATP -> (R)-5-Diphosphomevalonate + ADP  (cytosol)
   Genes: SAG0096_RS115770 or WP_000241525.1
   MetaNetX MNXR69766

5. Diphosphomevalonate Decarboxylase, Cytosol
   (R)-5-Diphosphomevalonate + ATP -> ADP + Carbon dioxide + Isopentenyl diphosphate + hydrogenphosphate  (cytosol)
   Genes: WP_000348821.1 or SAG0096_RS115765
   MetaNetX MNXR68753

6. Isopentenyl-Diphosphate D-Isomerase, EC 5.3.3.2
   Isopentenyl diphosphate <-> Dimethylallyl diphosphate  (cytosol)
   Genes: SAG0096_RS115775
   Rhea 23287; KEGG R01123; MetaNetX MNXR100796

7. Hydroxymethylglutaryl CoA synthase, EC 2.3.3.10
   Coenzyme A + proton + Hydroxymethylglutaryl-CoA <-> Acetoacetyl-CoA + Acetyl-CoA + Water  (cytosol)
   Genes: WP_001244946.1 or SAG0096_RS115810
   MetaNetX MNXR100660

Genes: WP_000348821.1, SAG0096_RS115765, WP_001269904.1, SAG0096_RS115495, SAG0096_RS115805, WP_001244946.1, SAG0096_RS115810, SAG0096_RS115775, WP_000659719.1, SAG0096_RS115760, SAG0096_RS118370, WP_000164273.1, SAG0096_RS115770, WP_000241525.1

Subsystem: Squalene and cholesterol synthesis